Fatty acid oxidation in Homo sapiens (part 3 of 3)
Subsystem of Aedes_orthofinder_Recon3D (natJimenez/eukaryo_methods), a genome-scale metabolic model of Homo sapiens. It holds 463 reactions and 40 genes.
The model file names no subsystems; reactions are grouped by the subsystem or pathway that their identifiers have in BiGG, VMH, KEGG or MetaCyc, so a group may be only a fragment of its pathway.

reaction | equation | compartment | EC | gene rule | PMID
HMR_3246: 3-Hydroxyacyl Coenzyme A Dehydrogenase | (S)-3-Hydroxy-11-Cis-Octadecenoyl Coenzyme A + Nicotinamide adenine dinucleotide -> 3-Oxo-11-Cis-Octadecenoyl Coenzyme A + H+ + Nicotinamide adenine dinucleotide - reduced | mitochondria | - | (5571804) or (5572923) or (5576217) | -
HMR_3247: Acetyl Coenzyme A C-Acyltransferase | 3-Oxo-11-Cis-Octadecenoyl Coenzyme A + Coenzyme A -> Acetyl-CoA + Hexadecenoyl-CoA (n-C16:1CoA) | mitochondria | - | (5572923) or (5574197) or (5573712) | -
HMR_3321: Acyl Coenzyme A Oxidase | 4-Decenoyl Coenzyme A -> 2,4-Decadienoyl Coenzyme A + 2 H+ | peroxisome/glyoxysome | - | (5571144 and 5575181) or (5570810) | -
HMR_3328: 3-Hydroxyacyl Coenzyme A Dehydrogenase | 3(S)-Hydroxy-Hexacosenoyl Coenzyme A + Nicotinamide adenine dinucleotide -> 3-Oxo-Hexacosenoyl Coenzyme A + H+ + Nicotinamide adenine dinucleotide - reduced | peroxisome/glyoxysome | - | 5568633 | -
HMR_3332: 3-Hydroxyacyl Coenzyme A Dehydrogenase | 3(S)-hydroxy-cis-15-tetracosaenoyl-CoA + Nicotinamide adenine dinucleotide -> 3-oxo-cis-15-tetracosaenoyl-CoA + H+ + Nicotinamide adenine dinucleotide - reduced | peroxisome/glyoxysome | - | 5568633 | -
HMR_3408: Enoyl Coenzyme A Hydratase | 7Z-Octadecenoyl Coenzyme A + 8 Coenzyme A + 7 Flavin adenine dinucleotide oxidized + 8 H2O + 8 Nicotinamide adenine dinucleotide -> 9 Acetyl-CoA + 7 Flavin adenine dinucleotide reduced + 8 H+ + 8 Nicotinamide adenine dinucleotide - reduced | mitochondria | - | (5571804) or (5565366) or (5572923) or (5564469) or (5563904) or (5574197) or (5576217) or (5573712) | -
HMR_3409: Enoyl Coenzyme A Hydratase | 8 Coenzyme A + 6 Flavin adenine dinucleotide oxidized + 8 H2O + Linoelaidyl coenzyme A + 8 Nicotinamide adenine dinucleotide -> 9 Acetyl-CoA + 6 Flavin adenine dinucleotide reduced + 8 H+ + 8 Nicotinamide adenine dinucleotide - reduced | mitochondria | - | (5571804) or (5565366) or (5572923) or (5564469) or (5563904) or (5574197) or (5576217) or (5573712) | -
HMR_3413: Enoyl Coenzyme A Hydratase | 8Z,11Z-Eicosadienoyl Coenzyme A + 9 Coenzyme A + 7 Flavin adenine dinucleotide oxidized + 9 H2O + 9 Nicotinamide adenine dinucleotide -> 10 Acetyl-CoA + 7 Flavin adenine dinucleotide reduced + 9 H+ + 9 Nicotinamide adenine dinucleotide - reduced | mitochondria | - | (5571804) or (5565366) or (5572923) or (5564469) or (5563904) or (5574197) or (5576217) or (5573712) | -
HMR_3336: 3-Hydroxyacyl Coenzyme A Dehydrogenase | 3(S)-hydroxy-13cis-docosenoyl-CoA + Nicotinamide adenine dinucleotide -> 3-oxo-13cis-docosenoyl-CoA + H+ + Nicotinamide adenine dinucleotide - reduced | peroxisome/glyoxysome | - | 5568633 | -
HMR_3414: Enoyl Coenzyme A Hydratase | 5Z,8Z,11Z-Eicosatrienoyl Coenzyme A + 9 Coenzyme A + 6 Flavin adenine dinucleotide oxidized + 9 H2O + 9 Nicotinamide adenine dinucleotide -> 10 Acetyl-CoA + 6 Flavin adenine dinucleotide reduced + 9 H+ + 9 Nicotinamide adenine dinucleotide - reduced | mitochondria | - | (5571804) or (5565366) or (5572923) or (5564469) or (5563904) or (5574197) or (5576217) or (5573712) | -
HMR_3338: Acyl Coenzyme A Oxidase | 11-cis-eicosenoyl-CoA + O2 -> Trans,cis-2,11-eicosadienoyl-CoA + Hydrogen peroxide | peroxisome/glyoxysome | - | (5571144 and 5575181) or (5570810) | -
HMR_3416: Enoyl Coenzyme A Hydratase | 11Z-Docosenoyl Coenzyme A + 10 Coenzyme A + 9 Flavin adenine dinucleotide oxidized + 10 H2O + 10 Nicotinamide adenine dinucleotide -> 11 Acetyl-CoA + 9 Flavin adenine dinucleotide reduced + 10 H+ + 10 Nicotinamide adenine dinucleotide - reduced | mitochondria | - | (5571804) or (5565366) or (5572923) or (5564469) or (5563904) or (5574197) or (5576217) or (5573712) | -
HMR_3421: Enoyl Coenzyme A Hydratase | Adrenyl coenzyme A + 10 Coenzyme A + 6 Flavin adenine dinucleotide oxidized + 10 H2O + 10 Nicotinamide adenine dinucleotide -> 11 Acetyl-CoA + 6 Flavin adenine dinucleotide reduced + 10 H+ + 10 Nicotinamide adenine dinucleotide - reduced | mitochondria | - | (5571804) or (5565366) or (5572923) or (5564469) or (5563904) or (5574197) or (5576217) or (5573712) | -
HMR_3425: Enoyl Coenzyme A Hydratase | Cis,cis,cis-10,13,16-docosatrienoyl-CoA + 10 Coenzyme A + 7 Flavin adenine dinucleotide oxidized + 10 H2O + 10 Nicotinamide adenine dinucleotide -> 11 Acetyl-CoA + 7 Flavin adenine dinucleotide reduced + 10 H+ + 10 Nicotinamide adenine dinucleotide - reduced | mitochondria | - | (5571804) or (5565366) or (5572923) or (5564469) or (5563904) or (5574197) or (5576217) or (5573712) | -
HMR_3426: Enoyl Coenzyme A Hydratase | 8 Coenzyme A + 5 Flavin adenine dinucleotide oxidized + 8 H2O + Alpha-Linolenoyl-CoA + 8 Nicotinamide adenine dinucleotide -> 9 Acetyl-CoA + 5 Flavin adenine dinucleotide reduced + 8 H+ + 8 Nicotinamide adenine dinucleotide - reduced | mitochondria | - | (5571804) or (5565366) or (5572923) or (5564469) or (5563904) or (5574197) or (5576217) or (5573712) | -
HMR_3340: 3-Hydroxyacyl Coenzyme A Dehydrogenase | 3(S)-hydroxy-11-cis-eicosenoyl-CoA + Nicotinamide adenine dinucleotide -> 3-oxo-11-cis-eicosenoyl-CoA + H+ + Nicotinamide adenine dinucleotide - reduced | peroxisome/glyoxysome | - | 5568633 | -
HMR_3342: Acyl Coenzyme A Oxidase | O2 + Octadecenoyl-CoA (n-C18:1CoA) -> Trans,Cis-Octadeca-2,9-Dienoyl Coenzyme A + Hydrogen peroxide | peroxisome/glyoxysome | - | (5571144 and 5575181) or (5570810) | -
HMR_3427: Enoyl Coenzyme A Hydratase | 9 Coenzyme A + Eicosatetranoyl coenzyme A + 5 Flavin adenine dinucleotide oxidized + 9 H2O + 9 Nicotinamide adenine dinucleotide -> 10 Acetyl-CoA + 5 Flavin adenine dinucleotide reduced + 9 H+ + 9 Nicotinamide adenine dinucleotide - reduced | mitochondria | - | (5571804) or (5565366) or (5572923) or (5564469) or (5563904) or (5574197) or (5576217) or (5573712) | -
HMR_3346: Acyl Coenzyme A Oxidase | 7Z-Hexadecenoyl Coenzyme A + O2 -> Trans,Cis-Hexadeca-2,7-Dienoyl Coenzyme A + Hydrogen peroxide | peroxisome/glyoxysome | - | (5571144 and 5575181) or (5570810) | -
HMR_3431: Enoyl Coenzyme A Hydratase | 11Z,14Z,17Z-Eicosatrienoyl Coenzyme A + 9 Coenzyme A + 6 Flavin adenine dinucleotide oxidized + 9 H2O + 9 Nicotinamide adenine dinucleotide -> 10 Acetyl-CoA + 6 Flavin adenine dinucleotide reduced + 9 H+ + 9 Nicotinamide adenine dinucleotide - reduced | mitochondria | - | (5571804) or (5565366) or (5572923) or (5564469) or (5563904) or (5574197) or (5576217) or (5573712) | -
HMR_3432: Enoyl Coenzyme A Hydratase | 13Z,16Z,19Z-Docosatrienoyl Coenzyme A + 10 Coenzyme A + 7 Flavin adenine dinucleotide oxidized + 10 H2O + 10 Nicotinamide adenine dinucleotide -> 11 Acetyl-CoA + 7 Flavin adenine dinucleotide reduced + 10 H+ + 10 Nicotinamide adenine dinucleotide - reduced | mitochondria | - | (5571804) or (5565366) or (5572923) or (5564469) or (5563904) or (5574197) or (5576217) or (5573712) | -
HMR_3433: Enoyl Coenzyme A Hydratase | All-cis-10,13,16,19-docosatetraenoyl-CoA + 10 Coenzyme A + 6 Flavin adenine dinucleotide oxidized + 10 H2O + 10 Nicotinamide adenine dinucleotide -> 11 Acetyl-CoA + 6 Flavin adenine dinucleotide reduced + 10 H+ + 10 Nicotinamide adenine dinucleotide - reduced | mitochondria | - | (5571804) or (5565366) or (5572923) or (5564469) or (5563904) or (5574197) or (5576217) or (5573712) | -
HMR_3398: Enoyl Coenzyme A Hydratase | 9E-Tetradecenoyl Coenzyme A + 6 Coenzyme A + 5 Flavin adenine dinucleotide oxidized + 6 H2O + 6 Nicotinamide adenine dinucleotide -> 7 Acetyl-CoA + 5 Flavin adenine dinucleotide reduced + 6 H+ + 6 Nicotinamide adenine dinucleotide - reduced | mitochondria | - | (5571804) or (5565366) or (5572923) or (5564469) or (5563904) or (5574197) or (5576217) or (5573712) | -
HMR_3407: Enoyl Coenzyme A Hydratase | 9E-Octadecenoic Acid + 8 Coenzyme A + 7 Flavin adenine dinucleotide oxidized + 8 H2O + 8 Nicotinamide adenine dinucleotide -> 9 Acetyl-CoA + 7 Flavin adenine dinucleotide reduced + 8 H+ + 8 Nicotinamide adenine dinucleotide - reduced | mitochondria | - | (5571804) or (5565366) or (5572923) or (5564469) or (5563904) or (5574197) or (5576217) or (5573712) | -
FAOXC183803m: Beta oxidation of fatty acid | 5 Coenzyme A + 2 Flavin adenine dinucleotide oxidized + 5 H2O + Alpha-Linolenoyl-CoA + 5 Nicotinamide adenine dinucleotide -> 5 Acetyl-CoA + 2 Flavin adenine dinucleotide reduced + 5 H+ + 5 Nicotinamide adenine dinucleotide - reduced + Octanoyl-CoA (n-C8:0CoA) | mitochondria | - | (5564469) or (110680419 and 5564158) | -
FAOXC204184m: Beta oxidation  fatty acid | Coenzyme A + Eicosatetranoyl coenzyme A + Flavin adenine dinucleotide oxidized + H2O + Nicotinamide adenine dinucleotide -> Acetyl-CoA + Flavin adenine dinucleotide reduced + H+ + Nicotinamide adenine dinucleotide - reduced + Stearidonyl coenzyme A | mitochondria | - | (110680419 and 5564158) or (5564469) | -
FAOXC2242046m: Beta oxidation of long chain fatty acid | Adrenyl coenzyme A + Coenzyme A + Flavin adenine dinucleotide oxidized + H2O + Nicotinamide adenine dinucleotide -> Acetyl-CoA + C20:4-CoA + Flavin adenine dinucleotide reduced + H+ + Nicotinamide adenine dinucleotide - reduced | mitochondria | - | (5564469) or (110680419 and 5564158) | -
FAOXC204: Beta oxidation of long chain fatty acid | C20:4-CoA + 9 Coenzyme A + 5 Flavin adenine dinucleotide oxidized + 9 H2O + 9 Nicotinamide adenine dinucleotide -> 10 Acetyl-CoA + 5 Flavin adenine dinucleotide reduced + 9 H+ + 9 Nicotinamide adenine dinucleotide - reduced | mitochondria | - | (110680419 and 5564158) or (110680419 and 5564158) or (5564469) or (5564469) | -
RE2985M: Acyl Coenzyme A Oxidase | C20:4-CoA + O2 -> 2-Trans-Cis,Cis,Cis,Cis-4,8,11,14-Eicosapentaenoyl Coenzyme A + Hydrogen peroxide | mitochondria | - | 5570810 | -
FAOXC226: Beta oxidation of long chain fatty acid | Cervonyl coenzyme A + 10 Coenzyme A + 4 Flavin adenine dinucleotide oxidized + 10 H2O + 10 Nicotinamide adenine dinucleotide -> 11 Acetyl-CoA + 4 Flavin adenine dinucleotide reduced + 10 H+ + 10 Nicotinamide adenine dinucleotide - reduced | mitochondria | - | (110680419 and 5564158) or (5564469) | -
RE2624M: Alpha-Methylacyl Coenzyme A Racemase | 25(S)-Trihydroxycoprostanoyl Coenzyme A <-> 3alpha,7alpha,12alpha-Trihydroxy-5beta-cholestanoyl-CoA | mitochondria | - | 5577547 | -
RE2624X: Alpha-Methylacyl Coenzyme A Racemase | 25(S)-Trihydroxycoprostanoyl Coenzyme A <-> 3alpha,7alpha,12alpha-Trihydroxy-5beta-cholestanoyl-CoA | peroxisome/glyoxysome | - | 5577547 | -
RE3185M | 2(S),6-Dimethyl-Heptanoyl Coenzyme A + Flavin adenine dinucleotide oxidized <-> 2,6-Dimethyl-Trans-2-Heptenoyl Coenzyme A + Flavin adenine dinucleotide reduced | mitochondria | - | (5564469) or (5569333) | -
RE3193M: Enoyl Coenzyme A Hydratase | 2,6-Dimethyl-Trans-2-Heptenoyl Coenzyme A + H2O <-> 3(S)-Hydroxy-2(S),6-Dimethyl-Heptanoyl Coenzyme A | mitochondria | - | (5563904) or (5572923) or (5574197) | -
RE3178M: 3-Hydroxyacyl Coenzyme A Dehydrogenase | 3(S)-Hydroxy-2(S),6-Dimethyl-Heptanoyl Coenzyme A + Nicotinamide adenine dinucleotide <-> 3-Oxo-(2S)-Methylisocapryloyl Coenzyme A + H+ + Nicotinamide adenine dinucleotide - reduced | mitochondria | - | (5572923) or (5568633) or (5576217) or (5571804) or (5574197) | -
RE1517X | Cis,Cis-Palmito-7,10-Dienoyl Coenzyme A + Flavin adenine dinucleotide oxidized <-> Trans,Cis,Cis-2,7,10-Hexadecatrienoyl Coenzyme A + Flavin adenine dinucleotide reduced | peroxisome/glyoxysome | - | (5570810) or (5571144 and 5575181) | -
RE2992X: Dodecenoyl Coenzyme A Isomerase | 3Z,7Z,10Z-Hexadecatrienoyl Coenzyme A <-> Trans,Cis,Cis-2,7,10-Hexadecatrienoyl Coenzyme A | peroxisome/glyoxysome | - | 5578855 | -
RE1525X: 3-Hydroxyacyl Coenzyme A Dehydrogenase | (3S)-3-hydroxy-cis,cis-palmito-7,10-dienoyl-CoA + Nicotinamide adenine dinucleotide <-> 3-oxo-cis,cis-7,10-hexadecadienoyl-CoA + H+ + Nicotinamide adenine dinucleotide - reduced | peroxisome/glyoxysome | - | 5568633 | -
RE1573X: Dodecenoyl Coenzyme A Isomerase | Cis,Cis-3,6-Dodecadienoyl Coenzyme A <-> Trans,Cis-Lauro-2,6-Dienoyl Coenzyme A | peroxisome/glyoxysome | - | 5578855 | -
RE2912M: Long-Chain-Fatty-Acid- Coenzyme A Ligase | ATP + Coenzyme A + Hexadecenoate (n-C16:1) -> AMP + Hexadecenoyl-CoA (n-C16:1CoA) + Diphosphate | mitochondria | - | (5574220) or (5571706) | -
RE2987X: 3-Hydroxyacyl Coenzyme A Dehydrogenase | 3(S)-Hydroxy-Dihomo-Gama-Linolenoyl Coenzyme A + Nicotinamide adenine dinucleotide <-> 3-oxo-dihomo-gama-linolenoyl-CoA + H+ + Nicotinamide adenine dinucleotide - reduced | peroxisome/glyoxysome | - | 5568633 | -
RE2994X: Acyl Coenzyme A Oxidase | 4Z,7Z,10Z-Hexadecatrienoyl Coenzyme A + O2 -> 2E,4Z,7Z,10Z-Hexadecatetraenoyl Coenzyme A + Hydrogen peroxide | peroxisome/glyoxysome | - | (5571144 and 5575181) or (5570810) | -
RE2997X: Acyl Coenzyme A Oxidase | Gamma-linolenoyl-CoA + O2 -> 2E,6Z,9Z,12Z-Octadecatetraenoyl Coenzyme A + Hydrogen peroxide | peroxisome/glyoxysome | - | (5571144 and 5575181) or (5570810) | -
RE3003M: Dodecenoyl Coenzyme A Isomerase | Trans-2-Cis-8-Tetradecadienoyl Coenzyme A <-> Trans-3-Cis-8-Tetradecadienoyl Coenzyme A | mitochondria | - | (5565372 and 5565360) or (5578855) | -
RE3004M: Enoyl Coenzyme A Hydratase | Trans-2-Cis-8-Tetradecadienoyl Coenzyme A + H2O <-> (3S)-3-Hydroxy-Cis-8-Tetradecenoyl Coenzyme A | mitochondria | - | (5563904) or (5572923) or (5574197) | -
RE3005M: 3-Hydroxyacyl Coenzyme A Dehydrogenase | (3S)-3-Hydroxy-Cis-8-Tetradecenoyl Coenzyme A + Nicotinamide adenine dinucleotide <-> 3-Oxo-Cis-8-Tetradecenoyl Coenzyme A + H+ + Nicotinamide adenine dinucleotide - reduced | mitochondria | - | (5568633) or (5576217) or (5571804) | -
FAOXC101C102x: Fatty Acid Beta Oxidation (C10:1->C10:2), Peroxisomal | 4-Decenoyl Coenzyme A + O2 -> 2,4-Decadienoyl Coenzyme A + Hydrogen peroxide | peroxisome/glyoxysome | - | 5570810 | -
FAOXC102C103x: Fatty Acid Beta Oxidation (C10:2->C10:3), Peroxisomal | 4,7-Decadienoyl Coenzyme A + O2 -> 2,4,7-Decatrienoyl Coenzyme A + Hydrogen peroxide | peroxisome/glyoxysome | - | 5570810 | -
FAOXC121x: Isomerization (C12:1), Peroxisomal | 3-dodecenoyl CoA -> Trans-Dodec-2-enoyl-CoA | peroxisome/glyoxysome | - | 5578855 | -
FAOXC182C182OHm: Fatty Acid Beta Oxidation (C18:2->C18:2Oh), Mitochondrial | Flavin adenine dinucleotide oxidized + H2O + Linoleic coenzyme A -> 3-Hydroxyoctadecadienoyl Coenzyme A + Flavin adenine dinucleotide reduced | mitochondria | - | 5572923 and 5565366 | -
FAOXC184x: Isomerization (C18:4), Peroxisomal | 3,6,9,12-Octadecatetraenoyl Coenzyme A -> 2,6,9,12-Octadecatetraenoyl Coenzyme A | peroxisome/glyoxysome | - | 5578855 | -
FAOXC225m: Isomerization (C22:5), Mitochondrial | 3,7,10,13,16-Docosapentenoyl Coenzyme A -> 2,7,10,13,16-Docosapentenoyl Coenzyme A | mitochondria | - | 5565372 and 5565360 | -
FAOXC225C204m: Fatty Acid Beta Oxidation (C22:5->C20:4), Mitochondrial | 2,7,10,13,16-Docosapentenoyl Coenzyme A + Coenzyme A + H2O + Nicotinamide adenine dinucleotide -> Acetyl-CoA + 5,8,11,14-Eicosatetraenoyl Coenzyme A + H+ + Nicotinamide adenine dinucleotide - reduced | mitochondria | - | 5572923 and 5574197 | -
FAOXC204C184m: Fatty Acid Beta Oxidation (C20:4->C18:4), Mitochondrial | Coenzyme A + 5,8,11,14-Eicosatetraenoyl Coenzyme A + Flavin adenine dinucleotide oxidized + H2O + Nicotinamide adenine dinucleotide -> 3,6,9,12-Octadecatetraenoyl Coenzyme A + Acetyl-CoA + Flavin adenine dinucleotide reduced + H+ + Nicotinamide adenine dinucleotide - reduced | mitochondria | - | 5572923 and 5574197 and 5565366 | -
FAOXC184m: Isomerization of (C18:4), Mitochondrial | 3,6,9,12-Octadecatetraenoyl Coenzyme A -> 2,6,9,12-Octadecatetraenoyl Coenzyme A | mitochondria | - | 5565372 and 5565360 | -
FAOXC184C163m: Fatty Acid Beta Oxidation (C18:4->C16:3), Mitochondrial | 2,6,9,12-Octadecatetraenoyl Coenzyme A + Coenzyme A + H2O + Nicotinamide adenine dinucleotide -> 4,7,10-Hexadecatrienoyl Coenzyme A + Acetyl-CoA + H+ + Nicotinamide adenine dinucleotide - reduced | mitochondria | - | 5572923 and 5574197 | -
FAOXC225x: Isomerization (C22:5), Peroxisomal | 3,7,10,13,16-Docosapentenoyl Coenzyme A -> 2,7,10,13,16-Docosapentenoyl Coenzyme A | peroxisome/glyoxysome | - | 5578855 | -
FAOXC226C227m: Fatty Acid Beta Oxidation (C22:6->C22:7), Mitochondrial | Cervonyl coenzyme A + Flavin adenine dinucleotide oxidized -> 2,4,7,10,13,16,19-Docosaheptenoyl Coenzyme A + Flavin adenine dinucleotide reduced | mitochondria | - | 5565366 | -
FAOXC226m: Isomerization (C22:6), Mitochondrial | 3,7,10,13,16,19-Docosahexenoyl Coenzyme A -> 2,7,10,13,16,19-Docosahexenoyl Coenzyme A | mitochondria | - | 5565372 and 5565360 | -
FAOXC226C205m: Fatty Acid Beta Oxidation (C22:6->C20:5), Mitochondrial | 2,7,10,13,16,19-Docosahexenoyl Coenzyme A + Coenzyme A + H2O + Nicotinamide adenine dinucleotide -> 5,8,11,14,17-Eicosapentenoyl Coenzyme A + Acetyl-CoA + H+ + Nicotinamide adenine dinucleotide - reduced | mitochondria | - | 5572923 and 5574197 and 5565366 | -
FAOXC205C185m: Fatty Acid Beta Oxidation (C20:5->C18:5), Mitochondrial | 5,8,11,14,17-Eicosapentenoyl Coenzyme A + Coenzyme A + Flavin adenine dinucleotide oxidized + H2O + Nicotinamide adenine dinucleotide -> 3,6,9,12,15-Octadecapentenoyl Coenzyme A + Acetyl-CoA + Flavin adenine dinucleotide reduced + H+ + Nicotinamide adenine dinucleotide - reduced | mitochondria | - | 5572923 and 5574197 and 5565366 | -
FAOXC185m: Isomerization (C18:5), Mitochondrial | 3,6,9,12,15-Octadecapentenoyl Coenzyme A -> 2,6,9,12,15-Octadecapentenoyl Coenzyme A | mitochondria | - | 5565372 and 5565360 | -
FAOXC185C164m: Fatty Acid Beta Oxidation (C18:5->C16:4), Mitochondrial | 2,6,9,12,15-Octadecapentenoyl Coenzyme A + Coenzyme A + H2O + Nicotinamide adenine dinucleotide -> 4,7,10,13-Hexadecatetraenoyl Coenzyme A + Acetyl-CoA + H+ + Nicotinamide adenine dinucleotide - reduced | mitochondria | - | 5572923 and 5574197 and 5565366 | -
5EIPENCm: Hydrolysis of 5, 8, 11, 14, 17-Eicosapentenoylcoa to 5, 8, 11, 14, 17-Eicosapentenoic Acid | 5,8,11,14,17-Eicosapentenoyl Coenzyme A + H2O -> 5,8,11,14,17-Eicosapentenoic Acid + Coenzyme A + H+ | mitochondria | - | 110675983 | -
FAOXC61x: Isomerization (C6:1), Peroxisomal | 3-Hexenoyl Coenzyme A -> Trans-Hex-2-enoyl-CoA | peroxisome/glyoxysome | - | 5578855 | -
3OHSUBCOAx: Formation of 3-Hydoxy-Suberyl Coa | H2O + O2 + Suberyl-CoA; octadioyl-CoA -> 3-Hydoxy-Suberyl Coenzyme A + Hydrogen peroxide | peroxisome/glyoxysome | - | (5570810 and 5576287) or (5570810 and 5576287) | -
HMR_3064: 3-Hydroxyacyl Coenzyme A Dehydrogenase | 3-hydroxytetracosanoyl-CoA(4-) + Nicotinamide adenine dinucleotide -> 3-oxotetracosanoyl-CoA + H+ + Nicotinamide adenine dinucleotide - reduced | peroxisome/glyoxysome | - | 5568633 | -
HMR_3066: Acyl Coenzyme A Oxidase | Docosanoyl Coenzyme A + O2 -> Trans-docos-2-enoyl-CoA + Hydrogen peroxide | peroxisome/glyoxysome | - | (5571144 and 5575181) or (5570810) | -
HMR_3068: 3-Hydroxyacyl Coenzyme A Dehydrogenase | 3-hydroxydocosanoyl-CoA (4-) + Nicotinamide adenine dinucleotide -> 3-oxodocosanoyl-CoA(4-) + H+ + Nicotinamide adenine dinucleotide - reduced | peroxisome/glyoxysome | - | 5568633 | -
HMR_3076: 3-Hydroxyacyl Coenzyme A Dehydrogenase | 3-hydroxyoctadecanoyl-CoA(4-) + Nicotinamide adenine dinucleotide -> 3-Oxooctadecanoyl-CoA + H+ + Nicotinamide adenine dinucleotide - reduced | peroxisome/glyoxysome | - | 5568633 | -
HMR_3094: Acyl Coenzyme A Oxidase | O2 + Octanoyl-CoA (n-C8:0CoA) -> (2E)-Octenoyl Coenzyme A + Hydrogen peroxide | peroxisome/glyoxysome | - | (5571144 and 5575181) or (5570810) | -
HMR_3098: Acyl Coenzyme A Oxidase | Hexanoyl-CoA (n-C6:0CoA) + O2 -> Hydrogen peroxide + Trans-Hex-2-enoyl-CoA | peroxisome/glyoxysome | - | (5571144 and 5575181) or (5570810) | -
HMR_3100: 3-Hydroxyacyl Coenzyme A Dehydrogenase | 3S-Hydroxy-Hexanoyl Coenzyme A + Nicotinamide adenine dinucleotide -> 3-Oxo-Hexanoyl Coenzyme A + H+ + Nicotinamide adenine dinucleotide - reduced | peroxisome/glyoxysome | - | 5568633 | -
HMR_3107: Medium-Chain Acyl Coenzyme A Dehydrogenase | Docosanoyl Coenzyme A + Flavin adenine dinucleotide oxidized -> Trans-docos-2-enoyl-CoA + Flavin adenine dinucleotide reduced | mitochondria | - | (5565366) or (5564469) | -
HMR_3108: Enoyl Coenzyme A Hydratase | Trans-docos-2-enoyl-CoA + H2O -> 3-hydroxydocosanoyl-CoA (4-) | mitochondria | - | (5572923) or (5563904) | -
HMR_3109: 3-Hydroxyacyl Coenzyme A Dehydrogenase | 3-hydroxydocosanoyl-CoA (4-) + Nicotinamide adenine dinucleotide -> 3-oxodocosanoyl-CoA(4-) + H+ + Nicotinamide adenine dinucleotide - reduced | mitochondria | - | (5571804) or (5572923) or (5576217) | -
HMR_3110: Acetyl Coenzyme A C-Acyltransferase | 3-oxodocosanoyl-CoA(4-) + Coenzyme A -> Acetyl-CoA + Arachidyl coenzyme A | mitochondria | - | (5572923) or (5574197) or (5573712) | -
HMR_3111: Medium-Chain Acyl Coenzyme A Dehydrogenase | Arachidyl coenzyme A + Flavin adenine dinucleotide oxidized -> Trans-eicos-2-enoyl-CoA + Flavin adenine dinucleotide reduced | mitochondria | - | (5565366) or (5564469) | -
HMR_3112: Enoyl Coenzyme A Hydratase | Trans-eicos-2-enoyl-CoA + H2O -> 3-hydroxyeicosanoyl-CoA (4-) | mitochondria | - | (5572923) or (5563904) | -
HMR_3113: 3-Hydroxyacyl Coenzyme A Dehydrogenase | 3-hydroxyeicosanoyl-CoA (4-) + Nicotinamide adenine dinucleotide -> 3-oxoicosanoyl-CoA(4-) + H+ + Nicotinamide adenine dinucleotide - reduced | mitochondria | - | (5571804) or (5572923) or (5576217) | -
HMR_3114: Acetyl Coenzyme A C-Acyltransferase | 3-oxoicosanoyl-CoA(4-) + Coenzyme A -> Acetyl-CoA + Stearoyl-CoA (n-C18:0CoA) | mitochondria | - | (5572923) or (5574197) or (5573712) | -
FAOXC18C18OHm: Fatty Acid Beta Oxidation (C18->C18Oh), Mitochondrial | Flavin adenine dinucleotide oxidized + H2O + Stearoyl-CoA (n-C18:0CoA) -> (S)-3-Hydroxyoctadecanoyl-CoA + Flavin adenine dinucleotide reduced | mitochondria | - | 5572923 and 5565366 | -
HMR_3115: Medium-Chain Acyl Coenzyme A Dehydrogenase | Flavin adenine dinucleotide oxidized + Stearoyl-CoA (n-C18:0CoA) -> Flavin adenine dinucleotide reduced + Trans-Octadec-2-enoyl-CoA | mitochondria | - | (5565366) or (5564469) | -
FAOXC1811601m: Beta oxidation  fatty acid | 5 Coenzyme A + 4 Flavin adenine dinucleotide oxidized + 5 H2O + 5 Nicotinamide adenine dinucleotide + Trans-Octadec-2-enoyl-CoA -> 5 Acetyl-CoA + 4 Flavin adenine dinucleotide reduced + 5 H+ + 5 Nicotinamide adenine dinucleotide - reduced + Octanoyl-CoA (n-C8:0CoA) | mitochondria | - | (110680419 and 5564158) or (5564469) | -
HMR_3116: Enoyl Coenzyme A Hydratase | H2O + Trans-Octadec-2-enoyl-CoA -> 3-hydroxyoctadecanoyl-CoA(4-) | mitochondria | - | (5572923) or (5563904) | -
HMR_3117: 3-Hydroxyacyl Coenzyme A Dehydrogenase | 3-hydroxyoctadecanoyl-CoA(4-) + Nicotinamide adenine dinucleotide -> 3-Oxooctadecanoyl-CoA + H+ + Nicotinamide adenine dinucleotide - reduced | mitochondria | - | (5571804) or (5572923) or (5576217) | -
KAT180_m: Beta-ketoacyl CoA thiolase (18:0) | 3-Oxooctadecanoyl-CoA + Coenzyme A -> Acetyl-CoA + Palmitoyl-CoA (n-C16:0CoA) | mitochondria | - | (5572923) or (5574197) or (5573712) | -
FAOXC16080m: Beta oxidation of long chain fatty acid | 4 Coenzyme A + 4 Flavin adenine dinucleotide oxidized + 4 H2O + 4 Nicotinamide adenine dinucleotide + Palmitoyl-CoA (n-C16:0CoA) -> 4 Acetyl-CoA + 4 Flavin adenine dinucleotide reduced + 4 H+ + 4 Nicotinamide adenine dinucleotide - reduced + Octanoyl-CoA (n-C8:0CoA) | mitochondria | - | (110680419 and 5564158) or (5564469) | -
ACOAR7m: Trans-2-enoyl-CoA reductase (NADPH) (C16:0) | H+ + Trans-Hexadec-2-enoyl-CoA + Nicotinamide adenine dinucleotide phosphate - reduced <-> Nicotinamide adenine dinucleotide phosphate + Palmitoyl-CoA (n-C16:0CoA) | mitochondria | 1.3.1.38, 1.3.1.8 | 5563914 | -
r0310: Palmitoyl Coenzyme A:Oxygen 2-Oxidoreductase | Palmitoyl-CoA (n-C16:0CoA) + Ubiquinone-10 -> Trans-Hexadec-2-enoyl-CoA + Ubiquinol-10 | mitochondria | - | (5565366) or (5571144 and 5575181) or (5564469) or (5570810) | -
FAOXC16C16OHm: Fatty Acid Beta Oxidation (C16->C16Oh), Mitochondrial | Flavin adenine dinucleotide oxidized + H2O + Palmitoyl-CoA (n-C16:0CoA) -> 3-hydroxyhexadecanoylcoa + Flavin adenine dinucleotide reduced | mitochondria | - | 5572923 and 5565366 | -
FAOXC160: Beta oxidation of long chain fatty acid | 7 Coenzyme A + 7 Flavin adenine dinucleotide oxidized + 7 H2O + 7 Nicotinamide adenine dinucleotide + Palmitoyl-CoA (n-C16:0CoA) -> 8 Acetyl-CoA + 7 Flavin adenine dinucleotide reduced + 7 H+ + 7 Nicotinamide adenine dinucleotide - reduced | mitochondria | - | (5564469) or (110680419 and 5564158) | -
FAOXC160140m: Beta oxidation of long chain fatty acid | Coenzyme A + Flavin adenine dinucleotide oxidized + H2O + Nicotinamide adenine dinucleotide + Palmitoyl-CoA (n-C16:0CoA) -> Acetyl-CoA + Flavin adenine dinucleotide reduced + H+ + Nicotinamide adenine dinucleotide - reduced + Tetradecanoyl-CoA (n-C14:0CoA) | mitochondria | - | 5572923 and 5574197 and 5565366 | -
FAOXC180: Beta oxidation of long chain fatty acid | Coenzyme A + Flavin adenine dinucleotide oxidized + H2O + Nicotinamide adenine dinucleotide + Stearoyl-CoA (n-C18:0CoA) -> Acetyl-CoA + Flavin adenine dinucleotide reduced + H+ + Nicotinamide adenine dinucleotide - reduced + Palmitoyl-CoA (n-C16:0CoA) | mitochondria | - | (5564469) or (5564469) or (110680419 and 5564158) or (110680419 and 5564158) | -
FAOXC200180m: Beta oxidation of long chain fatty acid | Arachidyl coenzyme A + Coenzyme A + Flavin adenine dinucleotide oxidized + H2O + Nicotinamide adenine dinucleotide -> Acetyl-CoA + Flavin adenine dinucleotide reduced + H+ + Nicotinamide adenine dinucleotide - reduced + Stearoyl-CoA (n-C18:0CoA) | mitochondria | - | (110680419 and 5564158) or (5564469) | -
HMR_3326: Acyl Coenzyme A Oxidase | 17Z-Hexacosenoyl Coenzyme A + O2 -> Trans,Cis-2,17-Hexacosadienoyl Coenzyme A + Hydrogen peroxide | peroxisome/glyoxysome | - | (5571144 and 5575181) or (5570810) | -
HMR_3330: Acyl Coenzyme A Oxidase | Nervonyl coenzyme A + O2 -> Trans,cis-2,15-tetracosadienoyl-CoA + Hydrogen peroxide | peroxisome/glyoxysome | - | (5571144 and 5575181) or (5570810) | -
HMR_3334: Acyl Coenzyme A Oxidase | Cis-13-docosenoyl-CoA + O2 -> Trans,cis-2,13-docosadienoyl-CoA + Hydrogen peroxide | peroxisome/glyoxysome | - | (5571144 and 5575181) or (5570810) | -
HMR_3344: 3-Hydroxyacyl Coenzyme A Dehydrogenase | (S)-3-Hydroxyoleyleoyl Coenzyme A + Nicotinamide adenine dinucleotide -> 3-Oxooleoyl Coenzyme A + H+ + Nicotinamide adenine dinucleotide - reduced | peroxisome/glyoxysome | - | 5568633 | -
HMR_3348: 3-Hydroxyacyl Coenzyme A Dehydrogenase | (S)-3-Hydroxy-7-Hexadecenoyl Coenzyme A + Nicotinamide adenine dinucleotide -> 3-Oxo-7-Hexadecenoyl Coenzyme A + H+ + Nicotinamide adenine dinucleotide - reduced | peroxisome/glyoxysome | - | 5568633 | -
HMR_3350: Acyl Coenzyme A Oxidase | 5Z-Tetradecenoyl Coenzyme A + O2 -> Trans,Cis-Myristo-2,5-Dienoyl Coenzyme A + Hydrogen peroxide | peroxisome/glyoxysome | - | (5571144 and 5575181) or (5570810) | -
HMR_3352: 3-Hydroxyacyl Coenzyme A Dehydrogenase | Cis-(3S)-Hydroxytetradec-5-Enoyl Coenzyme A + Nicotinamide adenine dinucleotide -> 3-Oxomyrist-5-Enoyl Coenzyme A + H+ + Nicotinamide adenine dinucleotide - reduced | peroxisome/glyoxysome | - | 5568633 | -
HMR_3406: Enoyl Coenzyme A Hydratase | 13Z-Octadecenoyl Coenzyme A + 8 Coenzyme A + 7 Flavin adenine dinucleotide oxidized + 8 H2O + 8 Nicotinamide adenine dinucleotide -> 9 Acetyl-CoA + 7 Flavin adenine dinucleotide reduced + 8 H+ + 8 Nicotinamide adenine dinucleotide - reduced | mitochondria | - | (5571804) or (5565366) or (5572923) or (5564469) or (5563904) or (5574197) or (5576217) or (5573712) | -
HMR_3522: Medium-Chain Acyl Coenzyme A Dehydrogenase | 4,8 dimethylnonanoyl-CoA + Flavin adenine dinucleotide oxidized -> 4(R),8-Dimethyl-Trans-2-Nonenoyl Coenzyme A + Flavin adenine dinucleotide reduced + 2 H+ | mitochondria | - | 5564469 | -
RE3192M: Enoyl Coenzyme A Hydratase | 4(R),8-Dimethyl-Trans-2-Nonenoyl Coenzyme A + H2O <-> 3(S)-Hydroxy-4(R),8-Dimethyl-Nonanoyl Coenzyme A | mitochondria | - | (5563904) or (5572923) or (5574197) | -
RE3177M: 3-Hydroxyacyl Coenzyme A Dehydrogenase | 3(S)-Hydroxy-4(R),8-Dimethyl-Nonanoyl Coenzyme A + Nicotinamide adenine dinucleotide <-> 3-Oxo-4(R),8-Dimethyl-Nonanoyl Coenzyme A + H+ + Nicotinamide adenine dinucleotide - reduced | mitochondria | - | (5572923) or (5568633) or (5576217) or (5571804) or (5574197) | -
HMR_3411: Enoyl Coenzyme A Hydratase | 9Z-Eicosenoyl Coenzyme A + 9 Coenzyme A + 8 Flavin adenine dinucleotide oxidized + 9 H2O + 9 Nicotinamide adenine dinucleotide -> 10 Acetyl-CoA + 8 Flavin adenine dinucleotide reduced + 9 H+ + 9 Nicotinamide adenine dinucleotide - reduced | mitochondria | - | (5571804) or (5565366) or (5572923) or (5564469) or (5563904) or (5574197) or (5576217) or (5573712) | -
HMR_3422: Enoyl Coenzyme A Hydratase | 10 Coenzyme A + Docosa-4,7,10,13,16-pentaenoyl coenzyme A + 5 Flavin adenine dinucleotide oxidized + 10 H2O + 10 Nicotinamide adenine dinucleotide -> 11 Acetyl-CoA + 5 Flavin adenine dinucleotide reduced + 10 H+ + 10 Nicotinamide adenine dinucleotide - reduced | mitochondria | - | (5571804) or (5565366) or (5572923) or (5564469) or (5563904) or (5574197) or (5576217) or (5573712) | -
HMR_3423: Enoyl Coenzyme A Hydratase | Cis,cis-11,14-eicosadienoyl-CoA + 9 Coenzyme A + 7 Flavin adenine dinucleotide oxidized + 9 H2O + 9 Nicotinamide adenine dinucleotide -> 10 Acetyl-CoA + 7 Flavin adenine dinucleotide reduced + 9 H+ + 9 Nicotinamide adenine dinucleotide - reduced | mitochondria | - | (5571804) or (5565366) or (5572923) or (5564469) or (5563904) or (5574197) or (5576217) or (5573712) | -
HMR_3424: Enoyl Coenzyme A Hydratase | 13Z,16Z-Docosadienoyl Coenzyme A + 10 Coenzyme A + 8 Flavin adenine dinucleotide oxidized + 10 H2O + 10 Nicotinamide adenine dinucleotide -> 11 Acetyl-CoA + 8 Flavin adenine dinucleotide reduced + 10 H+ + 10 Nicotinamide adenine dinucleotide - reduced | mitochondria | - | (5571804) or (5565366) or (5572923) or (5564469) or (5563904) or (5574197) or (5576217) or (5573712) | -
HMR_3429: Enoyl Coenzyme A Hydratase | Clupanodonyl CoA + 10 Coenzyme A + 5 Flavin adenine dinucleotide oxidized + 10 H2O + 10 Nicotinamide adenine dinucleotide -> 11 Acetyl-CoA + 5 Flavin adenine dinucleotide reduced + 10 H+ + 10 Nicotinamide adenine dinucleotide - reduced | mitochondria | - | (5571804) or (5565366) or (5572923) or (5564469) or (5563904) or (5574197) or (5576217) or (5573712) | -
r0308: Palmitoyl-CoA hydrolase Fatty acid elongation in mitochondria EC:3.1.2.22 EC:3.1.2.2 | Arachidonic acid + Coenzyme A + H+ -> C20:4-CoA + H2O | peroxisome/glyoxysome | - | (5565992) or (5569445) | -
RE2985X: Acyl Coenzyme A Oxidase | C20:4-CoA + O2 -> 2-Trans-Cis,Cis,Cis,Cis-4,8,11,14-Eicosapentaenoyl Coenzyme A + Hydrogen peroxide | peroxisome/glyoxysome | - | (5571144 and 5575181) or (5570810) | -
ACACT6m: Acetyl-CoA C-acyltransferase (C14:0) | 3-Oxotetradecanoyl-CoA + Coenzyme A -> Acetyl-CoA + Dodecanoyl-CoA (n-C12:0CoA) | mitochondria | 2.3.1.9, 2.3.1.16 | 5574197 and 5573712 | -
r0641: (5-Glutamyl)-peptide:amino-acid 5-glutamyltransferase Arachidonic acid metabolism EC:2.3.2.2 | H2O + Leukotriene C4 ER <-> L-Glutamate + Leukotriene D4 ER | cytosol | 3.4.19.14 | (5579337 and 5564390 and 110681299) or (5579337 and 5564390 and 110681299) or (5579337 and 5564390 and 110681299) or (5564390 and 110681299 and 5579337) or (5564390 and 110681299 and 5579337) or (5564390 and 110681299 and 5579337) | -
r0732: Hexanoyl Coenzyme A:Acetyl Coenzyme A C-Acyltransferase | 3-Oxo-Octanoyl Coenzyme A + Coenzyme A -> Acetyl-CoA + Hexanoyl-CoA (n-C6:0CoA) | mitochondria | - | 5574197 and 5573712 | -
r1255: EC:6.2.1.3 | ATP + Coenzyme A + Octadecenoate (n-C18:1) -> AMP + Octadecenoyl-CoA (n-C18:1CoA) + Diphosphate | endoplasmic reticulum | - | (5574220) or (5566981) or (5571706) | -
r1257: EC:6.2.1.3 | ATP + Coenzyme A + Linoleic acid (all cis C18:2) n-6 -> AMP + Linoleic coenzyme A + Diphosphate | endoplasmic reticulum | 6.2.1.3 | (5574220) or (5566981) or (5571706) | -
r0438: Palmitoyl-CoA:L-carnitine O-palmitoyltransferase Fatty acid metabolism EC:2.3.1.21 | L-Carnitine + Linoleic coenzyme A -> Coenzyme A + Linoleyl carnitine | endoplasmic reticulum | - | 5566521 and 5569339 | -
r1259: EC:6.2.1.3 | ATP + Coenzyme A + Alpha-Linolenic acid, C18:3, n-3 -> AMP + Gamma-linolenoyl-CoA + Diphosphate | endoplasmic reticulum | - | (5574220) or (5566981) or (5571706) | -
r1444: Acyl-CoA Oxidase | O2 + Tetradecanoyl-CoA (n-C14:0CoA) -> (2E)-Tetradecenoyl Coenzyme A + Hydrogen peroxide | peroxisome/glyoxysome | - | (5571144 and 5575181) or (5570810) | -
r1481: Long-Chain-Acyl Coenzyme A Dehydrogenase | 3-Oxooleoyl Coenzyme A + Coenzyme A -> Acetyl-CoA + Hexadecenoyl-CoA (n-C16:1CoA) | mitochondria | - | 5574197 and 5573712 | -
RE1516M | Flavin adenine dinucleotide oxidized + Linoleic coenzyme A <-> Trans,Cis,Cis-2,9,12-Octadecatrienoyl Coenzyme A + Flavin adenine dinucleotide reduced | mitochondria | - | 5570810 | -
RE1523M: Enoyl Coenzyme A Hydratase | Trans,Cis,Cis-2,9,12-Octadecatrienoyl Coenzyme A + H2O <-> (3S)-3-hydroxylinoleoyl-CoA | mitochondria | - | (5563904) or (5572923) or (5574197) | -
RE0512M: 3-Hydroxyacyl Coenzyme A Dehydrogenase | (3S)-3-hydroxylinoleoyl-CoA + Nicotinamide adenine dinucleotide -> 3-oxolinoleoyl-CoA; 3-oxo-(9Z,12Z)-9,12-Octadecadienoyl CoA + H+ + Nicotinamide adenine dinucleotide - reduced | mitochondria | - | (5572923) or (5568633) or (5576217) or (5571804) or (5574197) | -
RE3074X: Long-Chain-Fatty-Acid- Coenzyme A Ligase | ATP + Coenzyme A + Pristanic acid -> (2S)-Pristanoyl Coenzyme A + AMP + Diphosphate | peroxisome/glyoxysome | - | (5574220) or (5571706) | -
RE2759X: Alpha-Methylacyl Coenzyme A Racemase | (2S)-Pristanoyl Coenzyme A <-> (2R)-pristanoyl-CoA | peroxisome/glyoxysome | - | 5577547 | -
HMR_3491: Alpha-Methylacyl Coenzyme A Racemase | (2R)-pristanoyl-CoA <-> Pristanoyl-CoA; 2,6,10,14-tetramethylpentadecanoyl-CoA | peroxisome/glyoxysome | - | 5577547 | -
RE3086X: Acyl Coenzyme A Oxidase | (2S)-Pristanoyl Coenzyme A + O2 -> Trans-2,3-Dehydropristanoyl Coenzyme A + Hydrogen peroxide | peroxisome/glyoxysome | - | (5571144 and 5575181) or (5570810) | -
RE3082X: 3-Hydroxyacyl Coenzyme A Dehydrogenase | 3(R)-Hydroxy-Pristanoyl Coenzyme A + Nicotinamide adenine dinucleotide <-> 3-Oxopristanoyl Coenzyme A + H+ + Nicotinamide adenine dinucleotide - reduced | peroxisome/glyoxysome | - | 5568633 | -
RE3132R: Long-Chain-Fatty-Acid- Coenzyme A Ligase | ATP + Coenzyme A + Timnodonic acid C20:5, n-3 -> AMP + Diphosphate + Timnodonyl coenzyme A | endoplasmic reticulum | - | (5574220) or (5571706) | -
RE3151C: RE3151 | C20:4-CoA + H+ + Malonyl CoA -> 3-oxo-docosa-7,10,13,16-all-cis-tetraenoyl-CoA + CO2 + Coenzyme A | cytosol | - | (5579662) or (5577268) | -
RE3157X: Acyl Coenzyme A Oxidase | O2 + Tetracosapentaenoyl coenzyme A, n-6 -> Trans-2-All-Cis-6,9,12,15,18-Tetracosahexaenoyl Coenzyme A + Hydrogen peroxide | peroxisome/glyoxysome | - | (5571144 and 5575181) or (5570810) | -
RE3160R: Long-Chain-Fatty-Acid- Coenzyme A Ligase | ATP + Coenzyme A + Tetracosapentaenoic acid, n-6 -> AMP + Diphosphate + Tetracosapentaenoyl coenzyme A, n-6 | endoplasmic reticulum | - | (5574220) or (5571706) | -
RE3161C: RE3161 | H+ + Linoleic coenzyme A + Malonyl CoA -> 3-oxoeicosa-cis,cis-11,14-dienoyl-CoA + CO2 + Coenzyme A | cytosol | - | (5579662) or (5577268) | -
FAOXC122x: Isomerization (C12:2), Peroxisomal | 3,6-Dodecadienoyl Coenzyme A -> 2,6-Dodecadienoyl Coenzyme A | peroxisome/glyoxysome | - | 5578855 | -
FAOXC123x: Isomerization (C12:3), Peroxisomal | 3,6,9-Dodecatrienoyl Coenzyme A -> 2,6,9-Dodecatrienoyl Coenzyme A | peroxisome/glyoxysome | - | 5578855 | -
FAOXC164C165x: Fatty Acid Beta Oxidation (C16:4->C16:5), Peroxisomal | 4,7,10,13-Hexadecatetraenoyl Coenzyme A + O2 -> Hydrogen peroxide + 2,4,7,10,13-Hexadecapentaenoyl Coenzyme A | peroxisome/glyoxysome | - | 5570810 | -
ETF: Electron transfer flavoprotein | Electron transfer flavoprotein oxidized + Flavin adenine dinucleotide reduced -> Electron transfer flavoprotein reduced + Flavin adenine dinucleotide oxidized | mitochondria | - | (5565931 and 5578532) or (5565931 and 5578532) | -
ETFQO: Electron transfer flavoprotein-ubiquinone oxidoreductase | Electron transfer flavoprotein reduced + Ubiquinone-10 -> Electron transfer flavoprotein oxidized + Ubiquinol-10 | mitochondria | - | 5569281 | -